glycerol-3-phosphate to fumarate electron transfer in an organism or community that the file does not name
Subsystem of BU (cumbof/muODE), a genome-scale metabolic model of an organism or community that the file does not name. It holds 7 reactions and 2 genes.

reaction | equation | compartment | EC | gene rule | PMID
rxn08527_c0: fumarate reductase | Fumarate + Menaquinol 8 => Succinate + Menaquinone 8 | cytosol | 1.3.5.1 | CP102263_1_833 or CP102263_1_940 | -
rxn09272_c0: fumarate reductase complex (i.e. FRD, involved in anaerobic respiration, repressed in aerobic respiration) | Succinate + Ubiquinone-8 => Fumarate + Ubiquinol-8 | cytosol | 1.3.5.1 | CP102263_1_833 or CP102263_1_940 | -
rxn08528_c0: fumarate reductase | Fumarate + 2-Demethylmenaquinol 8 => Succinate + 2-Demethylmenaquinone 8 | cytosol | 1.3.5.1 | CP102263_1_833 or CP102263_1_940 | -
rxn09417_c0: Succinic dehydrogenase | Succinate + Ubiquinone-6 => Fumarate + Ubiquinol-6 | cytosol | 1.3.5.1 | CP102263_1_833 or CP102263_1_940 | -
rxn10619_c0: fumarate reductase | Fumarate + Menaquinol6 => Succinate + Menaquinone6 | cytosol | 1.3.5.1 | CP102263_1_833 or CP102263_1_940 | -
rxn13706_c0: succinate dehydrogenase (menaquinol 7:0 proton) | Fumarate [cytosol] + mql7 [extracellular space] <=> Succinate [cytosol] + Menaquinone 7 [extracellular space] | several | 1.3.5.1 | CP102263_1_833 or CP102263_1_940 | -
rxn13707_c0: succinate dehydrogenase (methylmenaquinol 7: 0proton) | Fumarate [cytosol] + methymenaquinol 7 [extracellular space] => Succinate [cytosol] + methylmenaquinone 7 [extracellular space] | several | 1.3.5.1 | CP102263_1_833 or CP102263_1_940 | -